# Cardiolipin Biosynthesis CL(12:0/a-13:0/i-18:0/i-24:0) (SMP0266435)

Organism: Mus musculus
Category: Metabolite Pathway / Metabolic

## Description
Cardiolipin (CL) is an important component of the inner mitochondrial membrane where it constitutes about 20% of the total lipid composition. It is essential for the optimal function of numerous enzymes that are involved in mitochondrial energy metabolism (Wikipedia). Cardiolipin biosynthesis occurs mainly in the mitochondria, but there also exists an alternative synthesis route for CDP-diacylglycerol that takes place in the endoplasmic reticulum. This second route may supplement this pathway. All membrane-localized enzymes are coloured dark green in the image. First, dihydroxyacetone phosphate (or glycerone phosphate) from glycolysis is used by the cytosolic enzyme glycerol-3-phosphate dehydrogenase [NAD(+)] to synthesize sn-glycerol 3-phosphate. Second, the mitochondrial outer membrane enzyme glycerol-3-phosphate acyltransferase esterifies an acyl-group to the sn-1 position of sn-glycerol 3-phosphate to form 1-acyl-sn-glycerol 3-phosphate (lysophosphatidic acid or LPA). Third, the enzyme 1-acyl-sn-glycerol-3-phosphate acyltransferase converts LPA into phosphatidic acid (PA or 1,2-diacyl-sn-glycerol 3-phosphate) by esterifying an acyl-group to the sn-2 position of the glycerol backbone. PA is then transferred to the inner mitochondrial membrane to continue cardiolipin synthesis. Fourth, magnesium-dependent phosphatidate cytidylyltransferase catalyzes the conversion of PA into CDP-diacylglycerol. Fifth, CDP-diacylglycerol--glycerol-3-phosphate 3-phosphatidyltransferase synthesizes phosphatidylglycerophosphate (PGP). Sixth, phosphatidylglycerophosphatase and protein-tyrosine phosphatase dephosphorylates PGP to form phosphatidylglycerol (PG). Last, cardiolipin synthase catalyzes the synthesis of cardiolipin by transferring a phosphatidyl group from a second CDP-diacylglycerol to PG. It requires a divalent metal cation cofactor.

## References
PMID 3027100, PMID 3755721, PMID 3015943, PMID 1721057, PMID 16682971, PMID 16141072